lgmodiMM904_NADcorrected_1127_MTHFDi (tlawrence3/Tasmanian-Devil): Purine metabolism
Organism: Saccharomyces cerevisiae S288C
3 reactions and 3 genes.
The model file names no subsystems; reactions are grouped by the subsystem or pathway that their identifiers have in BiGG, VMH, KEGG or MetaCyc, so a group may be only a fragment of its pathway.

1. Adenylate kinase  mitochondrial, EC 2.7.4.3
   AMP + ATP <=> 2 ADP  (mitochondrion)
   Genes: ADK2

2. Ribosylpyrimidine nucleosidase, EC 3.2.2.1, 3.2.2.8
   Guanosine + H2O => Guanine + D_Ribose  (cytosol)
   Genes: URH1

3. Nucleoside diphosphate kinase  ATPIDP, EC 2.7.4.6
   ATP + IDP <=> ADP + ITP  (cytosol)
   Genes: YNK1